# Peroxisome - Pseudomonas sp. TCU-HL1
KEGG pathway pset04146
Organism: Pseudomonas sp. TCU-HL1 (Prokaryotes > Bacteria > other Gammaproteobacteria > Pseudomonas)
Projected from a reference pathway through KEGG orthologs, so not all of it need apply to this organism.
Class: Cellular Processes > Transport and catabolism

Peroxisomes are essential organelles that play a key role in redox signalling and lipid homeostasis. They contribute to many crucial metabolic processes such as fatty acid oxidation, biosynthesis of ether lipids and free radical detoxification. The biogenesis of peroxisomes starts with the early peroxins PEX3, PEX16 and PEX19 and proceeds via several steps. The import of membrane proteins into peroxisomes needs PEX19 for recognition, targeting and insertion via docking at PEX3. Matrix proteins in the cytosol are recognized by peroxisomal targeting signals (PTS) and transported to the docking complex at the peroxisomal membrane. Peroxisomes' deficiencies lead to severe and often fatal inherited peroxisomal disorders (PD). PDs are usually classified in two groups. The first group is disorders of peroxisome biogenesis which include Zellweger syndrome, and the second group is single peroxisomal enzyme deficiencies.

[Genes]
THL1_1802: alpha-methylacyl-CoA racemase [K01796; EC 5.1.99.4]
THL1_2112: FAD-linked oxidase [K00803; EC 2.5.1.26]
THL1_2205: AMP-binding protein [K01897; EC 6.2.1.3]
THL1_2428: catalase [K03781; EC 1.11.1.6]
THL1_2473: isocitrate dehydrogenase [K00031; EC 1.1.1.42]
THL1_2474: isocitrate dehydrogenase [K00031; EC 1.1.1.42]
THL1_3227: hydroxymethylglutaryl-CoA lyase [K01640; EC 4.1.3.4]
THL1_3610: NADH pyrophosphatase [K03426; EC 3.6.1.22]
THL1_3625: hypothetical protein [K01897; EC 6.2.1.3]
THL1_4091: long-chain fatty acid--CoA ligase [K01897; EC 6.2.1.3]
THL1_4092: long-chain fatty acid--CoA ligase [K01897; EC 6.2.1.3]
THL1_4223: acyl-CoA ligase MyrC [K01897; EC 6.2.1.3]
THL1_4597: hypothetical protein [K01897; EC 6.2.1.3]
THL1_4711: superoxide dismutase, Fe-Mn family [K04564; EC 1.15.1.1]
THL1_5567: hydroxymethylglutaryl-CoA lyase [K01640; EC 4.1.3.4]
THL1_730: catalase [K03781; EC 1.11.1.6]

[Related pathways]
Fatty acid degradation; Purine metabolism; Glycerophospholipid metabolism; Terpenoid backbone biosynthesis
